One subsystem of AGORA2 Staphylococcus aureus HI013, a genome-scale metabolic model of Staphylococcus aureus HI013, version 2.01: 3 reactions and 8 genes.

1. Superoxide Dismutase, EC 1.15.1.1
   2 H+ + 2 superoxide → Hydrogen peroxide + O2  (cytosol)
   Genes: (SWA_RS14625 or SWA_RS07615) or (SWA_RS14625 or SWA_RS07615)

2. hydrogen peroxide reductase (thioredoxin), EC 1.11.1.7
   Hydrogen peroxide + Reduced thioredoxin → 2 H2O + Oxidized thioredoxin  (cytosol)
   Genes: SWA_RS11030 or SWA_RS11000 or SWA_RS12275 or SWA_RS16930 or SWA_RS06100

3. Hydrogen-Peroxide:Hydrogen-Peroxide Oxidoreductase Ec:1.11.1.6
   2 Hydrogen peroxide → 2 H2O + O2  (cytosol)
   Genes: SWA_RS13255

Subsystem: ROS detoxification